1121114.32.PATRIC.KEGGprot.bhi (csbl/cdifficile_diet_interactions): Nitrogen metabolism
Organism: an organism or community that the file does not name
7 reactions and 24 genes.
The model file names no subsystems; reactions are grouped by the subsystem or pathway that their identifiers have in BiGG, VMH, KEGG or MetaCyc, so a group may be only a fragment of its pathway.
The model names genes by KEGG entries, such as hals:D7D81_04600. These are probably homologs, not this organism's own genes.

1. ethylnitronate:oxygen 2-oxidoreductase (nitrite-forming) (rxn14250_c), EC 1.13.12.16
   Ethylnitronate + FMNH2 + O2 + H+ ⇌ Acetaldehyde + Nitrite + H2O + FMN  (cytosol)
   Genes: hals:D7D81_04600 or bpro:PMF13cell1_04750 or abut:Ami103574_14870

2. ammonium-hydroxide:NADP+ oxidoreductase (rxn14028_c), EC 1.7.1.4
   3 NADH + 4 H+ + Nitrite → NH4OH + H2O + 3 NAD  (cytosol)
   Genes: vvu:VV2_0390 or gpb:HDN1F_05360 or phx:KGNDJEFE_00545 or csh:Closa_1350

3. Ferredoxin--Nitrite Reductase, Putative (rxn31219_c), EC 1.7.7.1
   7 H+ + Nitrite + 6 Reducedferredoxin ⇌ 2 H2O + NH3 + 6 Oxidizedferredoxin  (cytosol)

4. reduced ferredoxin:dinitrogen oxidoreductase (ATP-hydrolysing) (rxn06874_c), EC 1.18.6.1
   N2 + 16 H2O + 16 ATP + 8 Reducedferredoxin ⇌ H2 + 16 ADP + 16 Phosphate + 2 NH3 + 6 H+ + 8 Oxidizedferredoxin  (cytosol)
   Genes: mdv:C5Q96_04625 or chd:Calhy_2145 or rto:RTO_03610 or mzi:HWN40_01995

5. Hydroxylamine Reductase (Nadh) (rxn27936_c), EC 1.7.1.10, 1.7.99.1
   Hydroxylamine + NADH + 2 H+ → H2O + NAD + NH3  (cytosol)
   Genes: bpro:PMF13cell1_00224 or rgn:RGna_09195 or mew:MSWAN_2151 or cle:Clole_1194

6. ATP:carbamate phosphotransferase (rxn01016_c), EC 2.7.2.2
   Carbamate + ATP ⇌ Carbamoylphosphate + ADP  (cytosol)
   Genes: bpro:PMF13cell1_02751 or bpro:PMF13cell1_04520 or sri:SELR_26910 or bpro:PMF13cell1_04944 or bpro:PMF13cell1_04950 or ctc:CTC_01706 or bpro:PMF13cell1_04951 or haxi:HAALTHF_04080n

7. Nitrile aminohydrolase (rxn00388_c), EC 3.5.5.1, 3.5.5.2, 3.5.5.5
   R-CN + 2 H2O ⇌ NH3 + Carboxylic acid  (cytosol)
   Genes: ges:VT84_22790

Genes: hals:D7D81_04600, bpro:PMF13cell1_04750, abut:Ami103574_14870, bpro:PMF13cell1_00224, rgn:RGna_09195, mew:MSWAN_2151, cle:Clole_1194, mdv:C5Q96_04625, chd:Calhy_2145, rto:RTO_03610, mzi:HWN40_01995, bpro:PMF13cell1_02751, bpro:PMF13cell1_04520, sri:SELR_26910, bpro:PMF13cell1_04944, bpro:PMF13cell1_04950, ctc:CTC_01706, bpro:PMF13cell1_04951, haxi:HAALTHF_04080n, ges:VT84_22790, vvu:VV2_0390, gpb:HDN1F_05360, phx:KGNDJEFE_00545, csh:Closa_1350